HeartModel (BonnieDougherty/Cardiotoxicity): Electron transport chain
Organism: Homo sapiens
17 reactions and 35 genes.

reaction | equation | compartment | EC | gene rule | PMID
RCR10121 | H2O + PPi → 2 Pi | mitochondrion | 3.6.1.1 | PRUNE1 or LHPP or PPA1 or PPA2 | -
RCR10606 | H2O + PPi → 2 Pi | cytosol | 3.6.1.1 | PRUNE1 or LHPP or PPA1 or PPA2 | -
RCR10608 | 2 H+ + 2 O2- → H2O2 + O2 | mitochondrion | 1.15.1.1 | SOD2 or SOD2-OT1 | 12649272, 9376114
RCR11683 | H2O + PPi → 2 Pi | endoplasmic reticulum | 3.6.1.1 | PRUNE1 or LHPP or PPA1 or PPA2 | -
RCR12815 | acetoacetyl-CoA + acetyl-CoA + H2O → CoA + HMG-CoA | mitochondrion | 2.3.3.10 | HMGCS1 or HMGCS2 | -
RCR12816 | 4-hydroxybenzoate + all-trans-decaprenyl-diphosphate → 3-decaprenyl-4-hydroxybenzoate + PPi | mitochondrion | 2.5.1.39 | COQ2 | 15153069, 1965190, 7380842
RCR12817 | 3-decaprenyl-4-hydroxybenzoate + H+ + NADPH + O2 → 3,4-dihydroxy-5-all-trans-decaprenylbenzoate + H2O + NADP+ | mitochondrion | 1.14.13.- | COQ6 | 11051212
RCR12818 | 3,4-dihydroxy-5-all-trans-decaprenylbenzoate + SAM → 3-methoxy-4-hydroxy-5-all-trans-decaprenylbenzoate + SAH | mitochondrion | 2.1.1.114 | COQ3 | -
RCR12819 | 3-methoxy-4-hydroxy-5-all-trans-decaprenylbenzoate → 2-methoxy-6-(all-trans-decaprenyl)phenol + CO2 | mitochondrion | 4.1.1.- | - | -
RCR12820 | 2-methoxy-6-(all-trans-decaprenyl)phenol + 3 H+ + NADPH + O2 → 2-methoxy-6-all trans-decaprenyl-2-methoxy-1,4-benzoquinol + H2O + NADP+ | mitochondrion | 1.14.13.- | COQ6 | -
RCR12821 | 2-methoxy-6-all trans-decaprenyl-2-methoxy-1,4-benzoquinol + SAM → 6-methoxy-3-methyl-2-all-trans-decaprenyl-1,4-benzoquinol + SAH | mitochondrion | 2.1.1.201 | COQ5 | -
RCR12822 | 6-methoxy-3-methyl-2-all-trans-decaprenyl-1,4-benzoquinol + H+ + NADPH + O2 → 3-demethylubiquinol-10 + H2O + NADP+ | mitochondrion | 1.14.-.- | COQ7 | -
RCR12823 | 3-demethylubiquinol-10 + SAM → 2 H+ + SAH + ubiquinol | mitochondrion | 2.1.1.64 | COQ3 | -
RCR14484 | FADH2 + ubiquinone ⇌ FAD + ubiquinol | mitochondrion | 1.5.5.1 | ETFA or ETFB or ETFDH or SDHC | -
RCR14526 | farnesyl-PP + 7 isopentenyl-pPP → all-trans-decaprenyl-diphosphate + 7 PPi | cytosol | 2.5.1.91 | PDSS2 or PDSS1 | 16262699
RCR21046 | 4 ferrocytochrome C [mitochondrion] + 8 H+ [mitochondrion] + O2 [mitochondrion] → 4 ferricytochrome C [mitochondrion] + 4 H+ [cytosol] + 2 H2O [mitochondrion] | several | 1.9.3.1 | COX10 and MT-CO3 and MT-CO1 and MT-CO2 and (COX4I1 or COX4I2) and COX5A and COX5B and (COX6A1 or COX6A2) and (COX6B2 or COX6B1) and COX6C | -
RCR21047 | 2 ferricytochrome C [mitochondrion] + 2 H+ [mitochondrion] + ubiquinol [mitochondrion] → 2 ferrocytochrome C [mitochondrion] + 4 H+ [cytosol] + ubiquinone [mitochondrion] | several | 1.10.2.2 | UQCRFS1 and CYC1 and MT-CYB | 10453733, 11047755

Genes: PRUNE1, LHPP, PPA1, PPA2, SOD2, SOD2-OT1, HMGCS1, HMGCS2, COQ2, COQ6, COQ3, COQ5, COQ7, ETFA, ETFB, ETFDH, SDHC, PDSS2, PDSS1, COX10, MT-CO3, MT-CO1, MT-CO2, COX4I1, COX4I2, COX5A, COX5B, COX6A1, COX6A2, COX6B2, COX6B1, COX6C, UQCRFS1, CYC1, MT-CYB